One subsystem of 126385.6 (emmamglass/ProbioticsAndWomensHealth), a genome-scale metabolic model of Providencia alcalifaciens: 38 reactions.
The model file names no subsystems; reactions are grouped by the subsystem or pathway that their identifiers have in BiGG, VMH, KEGG or MetaCyc, so a group may be only a fragment of its pathway.

1. Trans-Rxnbwi-115362.Ce.Maizeexp.Val_Val
   L-Valine [extracellular] <=> L-Valine [cytosol]

2. calcium (Ca+2) transport via diffusion (extracellular to periplasm)
   Ca2+ [extracellular] <=> Ca2+ [cytosol]

3. TRANS-RXN-227.cm
   Citrulline [extracellular] <=> Citrulline [cytosol]

4. Nonpolar-Amino-Acid-Transporting Atpase, EC 3.6.3.22
   L-Proline [extracellular] + H2O [extracellular] + ATP [cytosol] => ADP [cytosol] + Phosphate [cytosol] + H+ [cytosol] + L-Proline [cytosol]

5. Riboflavin permease
   Riboflavin [extracellular] <=> Riboflavin [cytosol]

6. Fructose transport via PEP:Pyr PTS (f6p generating) (periplasm)
   D-Fructose [extracellular] + Phosphoenolpyruvate [cytosol] => Pyruvate [cytosol] + D-fructose-6-phosphate [cytosol]

7. Oxaloacetate Decarboxylase (na pump)
   Oxaloacetate [extracellular] + H+ [extracellular] + 2 Na+ [extracellular] <=> CO2 [cytosol] + Pyruvate [cytosol] + 2 Na+ [cytosol]

8. magnesium transport in/out via permease (no H+), EC 1.A.35.-.-
   Mg [extracellular] <=> Mg [cytosol]

9. Nitrite Transport In Via Proton Symport, Reversible
   Nitrite [extracellular] + H+ [extracellular] <=> H+ [cytosol] + Nitrite [cytosol]

10. adenosine transport via diffusion (extracellular to periplasm)
   Adenosine [extracellular] <=> Adenosine [cytosol]

11. cobalt (Co+2) transport via diffusion (extracellular to periplasm)
   Co2+ [extracellular] <=> Co2+ [cytosol]

12. Thiamin Transport (Plasma Membrane)
   Thiamin [extracellular] <=> Thiamin [cytosol]

13. manganese transport in via permease (no H+)
   Mn2+ [extracellular] <=> Mn2+ [cytosol]

14. nitrite Reductase (Menaquinole-8, periplasm)
   3 Menaquinol 8 [extracellular] + H+ [extracellular] + Nitrite [extracellular] => 3 Menaquinone 8 [cytosol] + 2 H2O [cytosol] + NH3 [cytosol]

15. Tetrathionate Reductase
   Tetrathionate [extracellular] + Menaquinol 8 [extracellular] <=> 2 H2S2O3 [cytosol] + Menaquinone 8 [cytosol]

16. Cotransport of L-phenylalanine and H+
   2 L-Phenylalanine [extracellular] + 2 H+ [extracellular] <=> 2 L-Phenylalanine [cytosol] + 2 H+ [cytosol]

17. Light_rxn_1
   2 NADPH [cytosol] + O2 [cytosol] + 14 H+ [cytosol] => 2 H2O [extracellular] + 2 NADP [cytosol] + 12 H+ [extracellular]

18. JM_Cre_733
   Oxaloacetate [extracellular] + H+ [extracellular] + Citrate [extracellular] <=> Oxaloacetate [cytosol] + H+ [cytosol] + Citrate [cytosol]

19. TRANS-RXN0-240.cp
   BIOT [extracellular] <=> BIOT [cytosol]

20. Cotransport of L-leucine and H+
   2 H+ [extracellular] + 2 L-Leucine [extracellular] <=> 2 H+ [cytosol] + 2 L-Leucine [cytosol]

21. Chloride/Proton Antiport
   2 Cl- [extracellular] + H+ [extracellular] <=> H+ [cytosol] + 2 Cl- [cytosol]

22. Pantothenate transport via diffusion (extracellular to periplasm)
   PAN [extracellular] <=> PAN [cytosol]

23. Light_rxn_2
   3 ADP [cytosol] + 3 Phosphate [extracellular] + 14 H+ [extracellular] <=> 3 H2O [cytosol] + 3 ATP [cytosol] + 11 H+ [cytosol]

24. Cotransport of L-methionine and H+
   2 L-Methionine [extracellular] + 2 H+ [extracellular] <=> 2 L-Methionine [cytosol] + 2 H+ [cytosol]

25. Cotransport of L-cysteine and H+
   2 H+ [extracellular] + 2 L-Cysteine [extracellular] <=> 2 H+ [cytosol] + 2 L-Cysteine [cytosol]

26. L-Isoleucine Transport In Via Sodium Symport
   L-Isoleucine [extracellular] + Na+ [extracellular] <=> L-Isoleucine [cytosol] + Na+ [cytosol]

27. Cotransport of L-histidine and H+
   2 H+ [extracellular] + 2 L-Histidine [extracellular] <=> 2 H+ [cytosol] + 2 L-Histidine [cytosol]

28. Asparagine/Na+ symporter
   L-Asparagine [extracellular] + Na+ [extracellular] <=> L-Asparagine [cytosol] + Na+ [cytosol]

29. Cotransport of L-glycine and H+
   2 Glycine [extracellular] + 2 H+ [extracellular] <=> 2 Glycine [cytosol] + 2 H+ [cytosol]

30. Cotransport of L-alanine and H+
   2 L-Alanine [extracellular] + 2 H+ [extracellular] <=> 2 L-Alanine [cytosol] + 2 H+ [cytosol]

31. Cotransport of L-serine and H+
   2 L-Serine [extracellular] + 2 H+ [extracellular] <=> 2 L-Serine [cytosol] + 2 H+ [cytosol]

32. sodium independent glutamine/arginine exchange
   L-Arginine [extracellular] + L-Glutamine [extracellular] <=> L-Arginine [cytosol] + L-Glutamine [cytosol]

33. Trans-Rxnbwi-115637.Ce.Maizeexp.Trp_Trp, EC 2.A.3.1.-
   L-Tryptophan [extracellular] + H+ [extracellular] <=> L-Tryptophan [cytosol] + H+ [cytosol]

34. Trans-Rxnbwi-115637.Ce.Maizeexp.Thr_Thr
   H+ [extracellular] + L-Threonine [extracellular] <=> H+ [cytosol] + L-Threonine [cytosol]

35. aspartate-glutamate peroxisomal shuttle
   L-Glutamate [extracellular] + L-Aspartate [extracellular] <=> L-Glutamate [cytosol] + L-Aspartate [cytosol]

36. glucose transport via diffusion (extracellular to periplasm)
   D-Glucose [extracellular] <=> D-Glucose [cytosol]

37. L-Lysine Transport Out Via Proton Antiport Reversible
   L-Lysine [extracellular] + H+ [extracellular] <=> L-Lysine [cytosol] + H+ [cytosol]

38. Trans-Rxnbwi-115637.Ce.Maizeexp.Tyr_Tyr, EC 2.A.3.1.-
   L-Tyrosine [extracellular] + H+ [extracellular] <=> H+ [cytosol] + L-Tyrosine [cytosol]

Subsystem: Transport